ethanolamine utilization in Roseicyclus elongatus
Subsystem of Roseibacterium-elongatum (paromita98/RECONSTRUCTION-OF-GENOME-SCALE-METABOLIC-MODEL), a genome-scale metabolic model of Roseicyclus elongatus. It holds 22 reactions and 2 genes.

- ATP + Acetate <=> ADP + Acetylphosphate in the cytosol. ATP:acetate phosphotransferase (EC 2.7.2.15, 2.7.2.1), no gene assigned. KEGG R00315; MetaNetX MNXR95269.
- Phosphate + Acetyl-CoA <=> CoA + Acetylphosphate in the cytosol. acetyl-CoA:phosphate acetyltransferase (EC 2.3.1.8), no gene assigned. KEGG R00230; MetaNetX MNXR103319.
- Aminoethanol => NH3 + Acetaldehyde in the cytosol. ethanolamine ammonia-lyase (acetaldehyde-forming) (EC 4.3.1.7), encoded by NZ_CP004372_1_2229072_2230379. KEGG R00749; MetaNetX MNXR97968.
- NAD + CoA + Acetaldehyde <=> H+ + NADH + Acetyl-CoA in the cytosol. acetaldehyde:NAD+ oxidoreductase (CoA-acetylating) (EC 1.2.1.10), no gene assigned. KEGG R00228; MetaNetX MNXR95210.
- NAD + Ethanol <=> H+ + NADH + Acetaldehyde in the cytosol. Ethanol:NAD+ oxidoreductase (EC 1.1.1.1), no gene assigned. KEGG R00754; MetaNetX MNXR95725.
- NAD + Glycerol <=> H+ + NADH + D-Glyceraldehyde in the cytosol. Glycerol:NAD+ oxidoreductase (EC 1.1.1.1), no gene assigned. KEGG R01036; MetaNetX MNXR95709.
- NAD + CoA + Butanal <=> H+ + NADH + Butyryl-CoA in the cytosol. butanal:NAD+ oxidoreductase (CoA-acylating) (EC 1.2.1.10), no gene assigned. KEGG R01172; MetaNetX MNXR96320.
- NAD + Retinol <=> H+ + NADH + Retinal in the cytosol. Retinol:NAD+ oxidoreductase (EC 1.1.1.105), encoded by NZ_CP004372_1_1499462_1498662. KEGG R02124; MetaNetX MNXR103439.
- H+ + NADH + Propanal <=> NAD + Optal in the cytosol. Propane-1,3-diol:NAD+ 1-oxidoreductase (EC 1.1.1.1), no gene assigned. KEGG R02377; MetaNetX MNXR95727.
- NAD + 2-phenylethanol <=> H+ + NADH + alpha-Tolualdehyde in the cytosol. Phenylethylalcohol:NAD+ oxidoreductase (EC 1.1.1.1), no gene assigned. KEGG R02611; MetaNetX MNXR95722.
- NAD + Tyrosol <=> H+ + NADH + 4-Hydroxyphenylacetaldehyde in the cytosol. 4-Hydroxyphenylethanol:NAD+ oxidoreductase (EC 1.1.1.1), no gene assigned. KEGG R04304; MetaNetX MNXR108795.
- NAD + 5beta-Cholestane-3alpha,7alpha,26-triol <=> H+ + NADH + 3alpha,7alpha-Dihydroxy-5beta-cholestan-26-al in the cytosol. rxn03282 (EC 1.1.1.1), no gene assigned. KEGG R04805; MetaNetX MNXR109129.
- NAD + 3,4-Dihydroxyphenylethyleneglycol <=> H+ + NADH + 3,4-Dihydroxymandelaldehyde in the cytosol. 3,4-Dihydroxyphenylethyleneglycol:NAD+ oxidoreductase (EC 1.1.1.1), no gene assigned. KEGG R04880; MetaNetX MNXR94833.
- NAD + Isoamyl alcohol <=> H+ + NADH + 3-Methylbutanal in the cytosol. 3-Methylbutanol:NAD(P) oxidoreductase (EC 1.1.1.1), no gene assigned. MetaNetX MNXR95720.
- NAD + 1-Naphthalenemethanol <=> H+ + NADH + 1-Naphthaldehyde in the cytosol. 1-hydroxymethylnaphthalene:NAD+ oxidoreductase (EC 1.1.1.1), no gene assigned. KEGG R06917; MetaNetX MNXR110642.
- NAD + (2-Naphthyl)methanol <=> H+ + NADH + 2-Naphthaldehyde in the cytosol. (2-naphthyl)methanol:NAD+ oxidoreductase (EC 1.1.1.1), no gene assigned. KEGG R06927; MetaNetX MNXR110652.
- H+ + NADH + Chloral hydrate => H2O + NAD + Trichloroethanol in the cytosol. Trichloroethanol:NAD+ oxidoreductase (EC 1.1.1.1), no gene assigned. KEGG R07105; MetaNetX MNXR110813.
- H+ + NADH + Aldophosphamide <=> NAD + Alcophosphamide in the cytosol. alcophosphamide:NAD+ oxidoreductase (EC 1.1.1.1), no gene assigned. KEGG R08281; MetaNetX MNXR111836.
- NAD + 2-Phenyl-1,3-propanediol monocarbamate <=> H+ + NADH + 3-Carbamoyl-2-phenylpropionaldehyde in the cytosol. 2-phenyl-1,3-propanediol monocarbamate:NAD+ oxidoreductase (EC 1.1.1.1), no gene assigned. KEGG R08306; MetaNetX MNXR111858.
- NAD + 4-Hydroxy-5-phenyltetrahydro-1,3-oxazin-2-one <=> H+ + NADH + 5-Phenyl-1,3-oxazinane-2,4-dione in the cytosol. 4-hydroxy-5-phenyltetrahydro-1,3-oxazin-2-one:NAD+ oxidoreductase (EC 1.1.1.1), no gene assigned. KEGG R08310; MetaNetX MNXR111862.
- NAD + trans-3-Chloro-2-propene-1-ol <=> H+ + NADH + 3-Chloroallyl aldehyde in the cytosol. trans-3-Chloro-2-propene-1-ol:NAD+ oxidoreductase (EC 1.1.1.1), no gene assigned. KEGG R05233; MetaNetX MNXR109409.
- NAD + cis-3-Chloro-2-propene-1-ol <=> H+ + NADH + cis-3-Chloroallyl aldehyde in the cytosol. cis-3-Chloro-2-propene-1-ol:NAD+ oxidoreductase (EC 1.1.1.1), no gene assigned. KEGG R05234; MetaNetX MNXR109410.